# Cardiolipin Biosynthesis CL(10:0/10:0/14:1(11Z)/26:1(11Z)) (SMP0002718, PW003516)

Organism: Saccharomyces cerevisiae
Category: Metabolite Pathway / Metabolic

## Summary
The biosynthesis of cardiolipin (CL) begins in the endoplasmic reticulum. Glycerone phosphate interacts with an NADPH resulting in the release of NADP and glycerol 3-phosphate. Glycerol 3-phosphate reacts with glycerol-3-phosphate O-acyltransferase resulting in the release of 1-acyl-sn-glycerol 3-phosphate (lysophosphatidic acid or LysoPA). The resulting compound reacts with an acyl-CoA via lysophosphatidate acyltransferase, resulting in the release of a phosphatidic acid (PA or 1,2-diacyl-sn-glycerol 3-phosphate). Phosphatidic acid is transported to the mitochondrial outer membrane. Once in, it gets transported into the mitochondrial inner membrane. The phosphatidic acid reacts with cytidine triphosphate through a phosphatidate cytidyltransferase resulting in the release of a CDP-diacylglycerol (CDP-DG). The resulting compound reacts with a glycerol 3-phosphate through a CDP-diacylglycerol-glycerol-3-phosphate 3-phosphatidyltransferase resulting in the release of cytidine monophosphate and phosphatidylglycerophosphate (PGP). PGP reacts with phosphatidylglycerophosphatase GEP4 resulting in the release of phosphatidylglycerol (PG). PG reacts with a CDP-DG through a cardiolipin synthase resulting in the release of CL and cytidine monophosphate. Cardiolipin remodelling begins with the removal of an acyl chain to form 1-monolysocardiolipin (1-MLCL) via the lipase Cld1p. This is followed by the enzyme Taz1p transferring an acyl chain from a phospholipid (e.g. phosphatidylcholine) to reform cardiolipin.

## Steps
1. Hydrogen Ion + Glycerone phosphate + NADPH => NADP + Glycerol 3-phosphate
2. (2E)-Hexadecenoyl-CoA + Glycerol 3-phosphate => Coenzyme A + 1-palmitoylglycerol 3-phosphate; catalysed by Glycerol-3-phosphate O-acyltransferase (GPT2, SCT1)
3. Palmityl-CoA + 1-palmitoylglycerol 3-phosphate => Coenzyme A + PA(10:0/10:0); catalysed by oleoyl-CoA: lysophosphatidate acyltransferase (LOA1, ALE1, TGL4, SLC1, TGL5)
4. Transport: PA(10:0/10:0) [Mitochondrial Outer Membrane] => PA(10:0/10:0) [Inner Membrane]; transporter: Ups1/Mdm35p heterodimer (UPS1, MDM35)
5. Transport: PA(10:0/10:0) [Endoplasmic Reticulum] => PA(10:0/10:0) [Mitochondrial Outer Membrane]; transporter: ERMES COMPLEX (MMM1, MDM12, MDM10, MDM34)
6. Cytidine triphosphate + Hydrogen Ion + PA(10:0/10:0) => CDP-DG(10:0/10:0) + Pyrophosphate; catalysed by Phosphatidate cytidylyltransferase (CDS1, TAM41); EC 2.7.7.41
7. CDP-DG(10:0/10:0) + Glycerol 3-phosphate => Cytidine monophosphate + PGP(10:0/10:0) + Hydrogen Ion; catalysed by CDP-diacylglycerol--glycerol-3-phosphate 3-phosphatidyltransferase (PGS1); EC 2.7.8.5
8. PGP(10:0/10:0) + Water => PG(10:0/10:0) + Phosphate; catalysed by Phosphatidylglycerophosphatase GEP4, mitochondrial (GEP4); EC 3.1.3.27
9. PG(10:0/10:0) + CDP-DG(14:1(11Z)/26:1(11Z)) => Cytidine monophosphate + Hydrogen Ion + CL(10:0/10:0/14:1(11Z)/26:1(11Z)); catalysed by Cardiolipin synthase (CMP-forming) (CRD1); EC 2.7.8.41
10. CL(10:0/10:0/14:1(11Z)/26:1(11Z)) => CL(10:0/10:0/14:1(11Z)/26:1(11Z)) (the change is not specified)
11. CL(10:0/10:0/14:1(11Z)/26:1(11Z)) => 1-MLCL(0:0/16:0/16:0/16:0); catalysed by lipase Cldp1 (CENPK1137D_3078)
12. 1-MLCL(0:0/16:0/16:0/16:0) => 2-MLCL(16:0/16:0/16:0/0:0)
13. 2-MLCL(16:0/16:0/16:0/0:0) => 2-MLCL(16:0/16:0/16:0/0:0) (the change is not specified)
14. 2-MLCL(16:0/16:0/16:0/0:0) => CL(10:0/10:0/14:1(11Z)/26:1(11Z)); catalysed by transacylase Taz1p (CENPK1137D_1833)

## Proteins
Glycerol-3-phosphate O-acyltransferase 2 (GPT2, P36148); Glycerol-3-phosphate O-acyltransferase 1 (SCT1, P32784); acyl-CoA:lyso-phospholipid acyltransferase (ALE1, Q08548); Probable 1-acyl-sn-glycerol-3-phosphate acyltransferase (SLC1, P33333); Lipase 4 (TGL4, P36165); Lysophosphatidic acid:oleoyl-CoA acyltransferase 1 (LOA1, Q06508); Lipase 5 (TGL5, Q12043); CDP-diacylglycerol--glycerol-3-phosphate 3-phosphatidyltransferase (PGS1, P25578); Phosphatidate cytidylyltransferase, mitochondrial (TAM41, P53230); Phosphatidylglycerophosphatase GEP4, mitochondrial (GEP4, P38812); Protein UPS1, mitochondrial (UPS1, Q05776); Mitochondrial distribution and morphology protein 34 (MDM34, P53083); Phosphatidate cytidylyltransferase (CDS1, P38221); Mitochondrial distribution and morphology protein 35 (MDM35, O60200); Maintenance of mitochondrial morphology protein 1 (MMM1, P41800); Mitochondrial distribution and morphology protein 10 (MDM10, P18409); Mitochondrial distribution and morphology protein 12 (MDM12, Q92328); Cardiolipin synthase (CMP-forming) (CRD1, Q07560); lipase Cldp1 (CENPK1137D_3078, N1P9W4); transacylase Taz1p (CENPK1137D_1833, N1NWI7)

## Metabolites
(2E)-Hexadecenoyl-CoA; 1-MLCL(0:0/16:0/16:0/16:0); 1-palmitoylglycerol 3-phosphate; 2-MLCL(16:0/16:0/16:0/0:0); CDP-DG(10:0/10:0); CDP-DG(14:1(11Z)/26:1(11Z)); CL(10:0/10:0/14:1(11Z)/26:1(11Z)); Coenzyme A; Cytidine monophosphate; Cytidine triphosphate; Glycerol 3-phosphate; Glycerone phosphate; Hydrogen Ion; NADP; NADPH; PA(10:0/10:0); PG(10:0/10:0); PGP(10:0/10:0); Palmityl-CoA; Phosphate; Pyrophosphate; Water

## References
PMID 8196651, PMID 7961476, PMID 15210723, PMID 7476212, PMID 8789261, PMID 9169874, PMID 11544256, PMID 8196765, PMID 24374639, PMID 7608137, PMID 1332308, PMID 8972579, PMID 8203164